AGORA2 Staphylococcus aureus M0673: Purine catabolism
Organism: Staphylococcus aureus M0673
10 reactions and 9 genes.

- 5-amino-1-(5-phospho-D-ribosyl)imidazole-4-carboxylate + proton => 5-amino-1-(5-phospho-D-ribosyl)imidazole + Carbon dioxide in the cytosol. 5aizc decarboxylase (EC 4.1.1.21), encoded by (B460_RS08850 and B460_RS08845) or B460_RS08850 or B460_RS08845.
- Adenosine + Water => Adenine + D-ribose in the cytosol. adenosine hydrolase (EC 3.2.2.8), encoded by B460_RS05025.
- 2-deoxyadenosine + hydrogenphosphate <=> 2-Deoxy-D-ribose 1-phosphate + Adenine in the cytosol. Purine-Nucleoside Phosphorylase (Deoxyadenosine) (EC 2.4.2.1), encoded by B460_RS04500 or B460_RS14420.
- Deoxyguanosine + hydrogenphosphate <=> 2-Deoxy-D-ribose 1-phosphate + Guanine in the cytosol. Purine-Nucleoside Phosphorylase (Deoxyguanosine) (EC 2.4.2.1, 2.4.2.4), encoded by B460_RS04500 or B460_RS14420.
- Deoxyinosine + hydrogenphosphate <=> 2-Deoxy-D-ribose 1-phosphate + Hypoxanthine in the cytosol. Purine-Nucleoside Phosphorylase (Deoxyinosine) (EC 2.4.2.1, 2.4.2.4), encoded by B460_RS14420 or B460_RS04500.
- Inosine + hydrogenphosphate <=> Hypoxanthine + alpha-D-Ribose 1-phosphate in the cytosol. Purine-Nucleoside Phosphorylase (Inosine) (EC 2.4.2.1, 2.4.2.15), encoded by B460_RS14420 or B460_RS04500.
- Guanosine + hydrogenphosphate <=> Guanine + alpha-D-Ribose 1-phosphate in the cytosol. Purine-Nucleoside Phosphorylase (Guanosine) (EC 2.4.2.1, 2.4.2.15), encoded by B460_RS04500 or B460_RS14420.
- Water + IMP => Inosine + hydrogenphosphate in the cytosol. 5-Nucleotidase (IMP) (EC 3.1.3.5, 3.1.3.99), encoded by B460_RS17470.
- 5-Phospho-alpha-D-ribose 1-diphosphate + Xanthine => Diphosphate + Xanthosine 5-phosphate in the cytosol. xanthine phosphoribosyltransferase (EC 2.4.2.22, 2.4.2.8), encoded by 1213724.3.335.peg.
- Diphosphate + Xanthosine 5-phosphate <=> 5-Phospho-alpha-D-ribose 1-diphosphate + Xanthine in the cytosol. Xanthine phosphoribosyltransferase, reversible (EC 2.4.2.22, 2.4.2.8), encoded by B460_RS06205 or B460_RS05720.

Genes: B460_RS08850, B460_RS08845, B460_RS05025, B460_RS17470, B460_RS04500, B460_RS14420, 1213724.3.335.peg, B460_RS06205, B460_RS05720